One subsystem of KBase model GCF_000023065.1, a genome-scale metabolic model of Tolumonas auensis DSM 9187: 21 reactions and 12 genes.
The model file names no subsystems; reactions are grouped by the subsystem or pathway that their identifiers have in BiGG, VMH, KEGG or MetaCyc, so a group may be only a fragment of its pathway.

1. biotin-carboxyl-carrier-protein:carbon-dioxide ligase (ADP-forming), EC 6.3.4.14
   ATP + H2CO3 + Holo-[carboxylase] <=> ADP + Phosphate + H+ + Carboxybiotin-carboxyl-carrier protein  (cytosol)
   Genes: TOLA_RS14310 and TOLA_RS12875 and TOLA_RS12880

2. [Acyl-carrier-protein] acetyltransferase
   CoA + H+ + hexadecanoyl-acp <=> Palmitoyl-CoA + ACP  (cytosol)
   Genes: TOLA_RS11135

3. Malonyl-CoA:[acyl-carrier-protein] S-malonyltransferase, EC 2.3.1.39, 2.3.1.85, 2.3.1.86
   H+ + Malonyl-CoA + ACP <=> CoA + Malonyl-acyl-carrierprotein-  (cytosol)
   Genes: TOLA_RS11135

4. butyryl-[acyl-carrier protein]:malonyl-[acyl-carrier-protein] C-acyltransferase (decarboxylating), EC 2.3.1.179, 2.3.1.180, 2.3.1.41
   Butyryl-ACP + Malonyl-acyl-carrierprotein- => CO2 + 3-Oxohexanoyl-[acp] + ACP  (cytosol)
   Genes: (TOLA_RS10185 and TOLA_RS11140 and TOLA_RS11120) or TOLA_RS08015

5. (3R)-3-Hydroxyhexanoyl-[acyl-carrier-protein]:NADP+ oxidoreductase, EC 1.1.1.100, 2.3.1.85, 2.3.1.86
   NADP + D-3-Hydroxyhexanoyl-[acp] <=> NADPH + 3-Oxohexanoyl-[acp]  (cytosol)
   Genes: TOLA_RS06340 and TOLA_RS11130

6. acetyl-CoA:[acyl-carrier-protein] S-acetyltransferase, EC 2.3.1.179, 2.3.1.180, 2.3.1.38
   Acetyl-CoA + ACP <=> CoA + Acetyl-ACP  (cytosol)
   Genes: TOLA_RS10185 and TOLA_RS11140 and TOLA_RS11120

7. Acyl-[acyl-carrier-protein]:malonyl-[acyl-carrier-protein] C-acyltransferase (decarboxylating), EC 2.3.1.179, 2.3.1.180, 2.3.1.41
   Malonyl-acyl-carrierprotein- + Acetyl-ACP => CO2 + Acetoacetyl-ACP + ACP  (cytosol)
   Genes: (TOLA_RS10185 and TOLA_RS11140 and TOLA_RS11120) or TOLA_RS08015

8. (3R)-3-Hydroxybutanoyl-[acyl-carrier protein]:NADP+ oxidoreductase, EC 1.1.1.100, 2.3.1.85, 2.3.1.86
   NADP + (R)-3-Hydroxybutanoyl-[acyl-carrier protein] <=> NADPH + Acetoacetyl-ACP  (cytosol)
   Genes: TOLA_RS06340 and TOLA_RS11130

9. fatty-acyl-ACP synthase (n-C14:0ACP), mitochondrial
   H2O + 2 NADP + CO2 + Myristoyl-ACP + ACP => 2 NADPH + 2 H+ + Dodecanoyl-ACP + Malonyl-acyl-carrierprotein-  (cytosol)

10. dodecanoyl-[acyl-carrier-protein]:malonyl-[acyl-carrier-protein] C-acyltransferase (decarboxylating), EC 2.3.1.179, 2.3.1.180, 2.3.1.41
   Dodecanoyl-ACP + Malonyl-acyl-carrierprotein- => CO2 + 3-oxotetradecanoyl-acp + ACP  (cytosol)
   Genes: (TOLA_RS11120 and TOLA_RS11140 and TOLA_RS10185) or TOLA_RS08015

11. (3R)-3-Hydroxytetradecanoyl-[acyl-carrier-protein]:NADP+ oxidoreductase, EC 1.1.1.100, 2.3.1.85, 2.3.1.86
   NADP + HMA <=> NADPH + 3-oxotetradecanoyl-acp  (cytosol)
   Genes: TOLA_RS06340 and TOLA_RS11130

12. hexanoyl-[acyl-carrier protein]:malonyl-[acyl-carrier-protein] C-acyltransferase (decarboxylating), EC 2.3.1.179, 2.3.1.180, 2.3.1.41
   H+ + Hexanoyl-ACP + Malonyl-acyl-carrierprotein- => CO2 + 3-oxooctanoyl-acp + ACP  (cytosol)
   Genes: (TOLA_RS10185 and TOLA_RS11140 and TOLA_RS11120) or TOLA_RS08015

13. (3R)-3-Hydroxyoctanoyl-[acyl-carrier-protein]:NADP+ oxidoreductase, EC 1.1.1.100, 2.3.1.85, 2.3.1.86
   NADP + (R)-3-Hydroxyoctanoyl-[acyl-carrier protein] <=> NADPH + H+ + 3-oxooctanoyl-acp  (cytosol)
   Genes: TOLA_RS06340 and TOLA_RS11130

14. Decanoyl-[acyl-carrier protein]:malonyl-[acyl-carrier-protein] C-acyltransferase (decarboxylating), EC 2.3.1.179, 2.3.1.180, 2.3.1.41
   Decanoyl-ACP + Malonyl-acyl-carrierprotein- => CO2 + 3-oxododecanoyl-acp + ACP  (cytosol)
   Genes: (TOLA_RS11120 and TOLA_RS11140 and TOLA_RS10185) or TOLA_RS08015

15. (3R)-3-Hydroxydodecanoyl-[acyl-carrier-protein]:NADP+ oxidoreductase, EC 1.1.1.100, 2.3.1.85, 2.3.1.86
   NADP + D-3-Hydroxydodecanoyl-[acp] <=> NADPH + 3-oxododecanoyl-acp  (cytosol)
   Genes: TOLA_RS06340 and TOLA_RS11130

16. Tetradecanoyl-[acyl-carrier protein]:malonyl-[acyl-carrier-protein] C-acyltransferase (decarboxylating), EC 2.3.1.179, 2.3.1.180, 2.3.1.41
   Myristoyl-ACP + Malonyl-acyl-carrierprotein- => CO2 + 3-oxohexadecanoyl-acp + ACP  (cytosol)
   Genes: (TOLA_RS10185 and TOLA_RS11140 and TOLA_RS11120) or TOLA_RS08015

17. (3R)-3-Hydroxypalmitoyl-[acyl-carrier-protein]:NADP+ oxidoreductase, EC 1.1.1.100, 2.3.1.85, 2.3.1.86
   NADP + R-3-hydroxypalmitoyl-acyl-carrierprotein- <=> NADPH + 3-oxohexadecanoyl-acp  (cytosol)
   Genes: TOLA_RS06340 and TOLA_RS11130

18. Octanoyl-[acyl-carrier protein]:malonyl-[acyl-carrier-protein] C-acyltransferase (decarboxylating), EC 2.3.1.179, 2.3.1.180, 2.3.1.41
   Octanoyl-ACP + Malonyl-acyl-carrierprotein- => CO2 + 3-oxodecanoyl-acp + ACP  (cytosol)
   Genes: (TOLA_RS10185 and TOLA_RS11140 and TOLA_RS11120) or TOLA_RS08015

19. (3R)-3-Hydroxydecanoyl-[acyl-carrier-protein]:NADP+ oxidoreductase, EC 1.1.1.100, 2.3.1.85, 2.3.1.86
   NADP + (R)-3-Hydroxydecanoyl-[acyl-carrier protein] <=> NADPH + H+ + 3-oxodecanoyl-acp  (cytosol)
   Genes: TOLA_RS06340 and TOLA_RS11130

20. fatty-acid--CoA ligase (hexadecenoate), peroxisomal
   ATP + CoA + hexadecenoate => PPi + AMP + Hexadecenoyl-CoA  (cytosol)
   Genes: TOLA_RS09925 and TOLA_RS16255

21. Palmitate:CoA ligase (AMP-forming), EC 6.2.1.3
   ATP + CoA + Palmitate => PPi + AMP + H+ + Palmitoyl-CoA  (cytosol)
   Genes: TOLA_RS09925 and TOLA_RS16255

Genes: TOLA_RS10185, TOLA_RS11140, TOLA_RS11120, TOLA_RS08015, TOLA_RS14310, TOLA_RS12875, TOLA_RS12880, TOLA_RS11135, TOLA_RS06340, TOLA_RS11130, TOLA_RS09925, TOLA_RS16255

Subsystem: Fatty acid biosynthesis